Bacterial secretion system - Salmonella enterica subsp. enterica serovar Gallinarum 287/91
KEGG pathway seg03070
Organism: Salmonella enterica subsp. enterica serovar Gallinarum 287/91 (Prokaryotes > Bacteria > Enterobacteria > Salmonella)
Projected from a reference pathway through KEGG orthologs, so not all of it need apply to this organism.
Class: Environmental Information Processing > Membrane transport

Gram-negative bacteria secrete a wide range of proteins whose functions include biogenesis of organelles, such as pilli and flagella, nutrient acquisition, virulence, and efflux of drugs and other toxins. Six distinct secretion systems have been shown to mediate protein export through the inner and outer membranes of Gram-negative bacteria. These pathways are highly conserved throughout the Gram-negative bacterial species. In Gram-positive bacteria, secreted proteins are commonly translocated across the single membrane by the Sec pathway or the two-arginine (Tat) pathway.

Genes:
- tolC (SG3083): outer membrane protein TolC precursor [K12340]
- ssaG (SG1710): putative pathogenicity island protein [K03221]
- prgI (SG2776): pathogenicity 1 island effector protein [K03221]
- ssaC (SG1722): putative outer membrane secretory protein [K03219]
- ssaJ (SG1707): putative pathogenicity island lipoprotein [K03222]
- ssaR (SG1697): putative type III secretion protein [K03226]
- ssaS (SG1696): putative type III secretion protein [K03227]
- ssaT (SG1695): putative type III secretion protein [K03228]
- ssaU (SG1694): putative type III secretion protein [K03229]
- invA (SG2798): possible secretory protein (associated with virulence) [K03230]
- ssaV (SG1702): putative type III secretion protein [K03230]
- ssaN (SG1701): putative type III secretion ATP synthase [K03224; EC 7.4.2.8]
- ssaQ (SG1698): putative type III secretion protein [K03225]
- spaO (SG2793): surface presentation of antigens protein (associated with type III secretion and virulence) [K03225]
- secD (SG0419): protein-export membrane protein SecD [K03072]
- secF (SG0420): protein-export membrane protein SecF [K03074]
- secE (SG3460): preprotein translocase SecE subunit [K03073]
- secG (SG3183): protein-export membrane protein [K03075]
- secY (SG4019): preprotein translocase subunit [K03076]
- yajC (SG0418): putative membrane protein [K03210]
- yidC (SG3589): putative membrane protein [K03217]
- secA (SG0137): preprotein translocase SecA subunit [K03070; EC 7.4.2.8]
- yacA (SG0136): conserved hypothetical protein [K13301]
- ftsY (SG3866): cell division protein [K03110]
- secB (SG3730): protein-export protein SecB [K03071]
- ffh (SG2655): signal recognition particle protein [K03106; EC 3.6.5.4]
- tatA (SG3478): sec-independent protein translocase protein [K03116]
- tatB (SG3477): sec-independent protein translocase protein [K03117]
- tatC (SG3476): sec-independent protein translocase protein [K03118]
- ybeC (SG0636): sec-independent protein translocase protein TatE [K03425]
- SG1044: RHS-family protein [K11904]
- SG3025: conserved hypothetical protein [K11903]
- SG1043: conserved hypothetical protein [K11903]
- SG1037: putative lipoprotein [K11906]
- SG1031: exported protein [K11891]
- SG1035: putative membrane protein [K11892]
- SG1034: putative clpB-protease [K11907]

Compounds on the reference map, across all species:
ATP
